Pathway: Thiamine metabolism - Janthinobacterium sp. Marseille
KEGG pathway mms00730
Organism: Janthinobacterium sp. Marseille (Prokaryotes > Bacteria > Betaproteobacteria > Janthinobacterium)
Projected from a reference pathway through KEGG orthologs, so not all of it need apply to this organism.
Only part of this genome's gene assignments is listed here.
Class: Metabolism > Metabolism of cofactors and vitamins

[Thiamine biosynthesis, prokaryotes, AIR (+ DXP/tyrosine) => TMP/TPP (module M00127, partly present)]
Step 1: Sulfur-carrier protein => Adenylyl-[sulfur-carrier protein]. Reaction R07459.
Step 2: Adenylyl-[sulfur-carrier protein] => Thiocarboxy-[sulfur-carrier protein]. Reaction R07461.
Step 3: New starting compound: L-Tyrosine => Iminoglycine. Reaction R10246.
Step 4: 1-Deoxy-D-xylulose 5-phosphate + Iminoglycine + Thiocarboxy-[sulfur-carrier protein] => 2-[(2R,5Z)-2-Carboxy-4-methylthiazol-5(2H)-ylidene]ethyl phosphate. 1-Deoxy-D-xylulose 5-phosphate + Iminoglycine + Thiocarboxy-[sulfur-carrier protein] <=> 2-[(2R,5Z)-2-Carboxy-4-methylthiazol-5(2H)-ylidene]ethyl phosphate + Sulfur-carrier protein + 2 H2O (R10247, EC 2.8.1.10). Catalysed by thiazole synthase: thiG1 (mma_0317), thiG2 (mma_0386).
Step 5: 2-[(2R,5Z)-2-Carboxy-4-methylthiazol-5(2H)-ylidene]ethyl phosphate => 2-(2-Carboxy-4-methylthiazol-5-yl)ethyl phosphate. Reaction R09977.
Step 6: New starting compound: Aminoimidazole ribotide => 4-Amino-2-methyl-5-(phosphooxymethyl)pyrimidine. Aminoimidazole ribotide + S-Adenosyl-L-methionine <=> 4-Amino-2-methyl-5-(phosphooxymethyl)pyrimidine + 5'-Deoxyadenosine + L-Methionine + Formate + CO (R03472, EC 4.1.99.17). Catalysed by phosphomethylpyrimidine synthase: thiC (mma_0384).
Step 7: 4-Amino-2-methyl-5-(phosphooxymethyl)pyrimidine => 4-Amino-5-hydroxymethyl-2-methylpyrimidine diphosphate. ATP + 4-Amino-2-methyl-5-(phosphooxymethyl)pyrimidine <=> ADP + 4-Amino-5-hydroxymethyl-2-methylpyrimidine diphosphate (R04509, EC 2.7.4.7). Catalysed by hydroxymethylpyrimidine/phosphomethylpyrimidine kinase: thiD1 (mma_1216), thiD2 (mma_2958).
Step 8: 4-Amino-5-hydroxymethyl-2-methylpyrimidine diphosphate + 2-(2-Carboxy-4-methylthiazol-5-yl)ethyl phosphate => Thiamin monophosphate. 4-Amino-5-hydroxymethyl-2-methylpyrimidine diphosphate + 2-(2-Carboxy-4-methylthiazol-5-yl)ethyl phosphate <=> Thiamin monophosphate + Diphosphate + CO2 (R10712, EC 2.5.1.3). Catalysed by thiamine-phosphate pyrophosphorylase: thiE (mma_0318).
Step 9: Thiamin monophosphate => Thiamin diphosphate. ATP + Thiamin monophosphate <=> ADP + Thiamin diphosphate (R00617, EC 2.7.4.16). Catalysed by thiamine-monophosphate kinase: thiL (mma_0609).

[Thiamine salvage pathway, HMP/HET => TMP (module M00899, partly present)]
Step 1: 5-(2-Hydroxyethyl)-4-methylthiazole => 4-Methyl-5-(2-phosphooxyethyl)thiazole. Reaction R04448.
Step 2: New starting compound: 4-Amino-5-hydroxymethyl-2-methylpyrimidine => 4-Amino-2-methyl-5-(phosphooxymethyl)pyrimidine. ATP + 4-Amino-5-hydroxymethyl-2-methylpyrimidine <=> ADP + 4-Amino-2-methyl-5-(phosphooxymethyl)pyrimidine (R03471, EC 2.7.1.49). Catalysed by hydroxymethylpyrimidine/phosphomethylpyrimidine kinase: thiD1, thiD2.
Step 3: 4-Amino-2-methyl-5-(phosphooxymethyl)pyrimidine => 4-Amino-5-hydroxymethyl-2-methylpyrimidine diphosphate. Reaction R04509 (thiD1, thiD2), as in step 7 of module M00127.
Step 4: 4-Amino-5-hydroxymethyl-2-methylpyrimidine diphosphate + 4-Methyl-5-(2-phosphooxyethyl)thiazole => Thiamin monophosphate. 4-Amino-5-hydroxymethyl-2-methylpyrimidine diphosphate + 4-Methyl-5-(2-phosphooxyethyl)thiazole <=> Diphosphate + Thiamin monophosphate (R03223, EC 2.5.1.3). Catalysed by thiamine-phosphate pyrophosphorylase: thiE.

[Further reactions]
Thiamin monophosphate => Thiamine. Thiamin monophosphate + H2O <=> Thiamine + Orthophosphate (R02135, EC 3.1.3.100). Catalysed by ribosome biogenesis GTPase / thiamine phosphate phosphatase: engC (mma_0849).
Thiamin diphosphate => Thiamin monophosphate. Thiamin diphosphate + H2O <=> Thiamin monophosphate + Orthophosphate (R00615, EC 3.6.1.-). Catalysed by ribosome biogenesis GTPase / thiamine phosphate phosphatase: engC.
Thiamin diphosphate => Thiamin triphosphate. Thiamin diphosphate + ADP <=> Thiamin triphosphate + AMP (R11319, EC 2.7.4.3). Catalysed by adenylate kinase: adk (mma_2576).
Thiamine => 4-Amino-5-hydroxymethyl-2-methylpyrimidine + 5-(2-Hydroxyethyl)-4-methylthiazole. Thiamine + H2O <=> 4-Amino-5-hydroxymethyl-2-methylpyrimidine + 5-(2-Hydroxyethyl)-4-methylthiazole + H+ (R02133, EC 3.5.99.2). Catalysed by thiaminase (transcriptional activator TenA): tenA1 (mma_0874), tenA2 (mma_0875).
4-Amino-5-aminomethyl-2-methylpyrimidine => 4-Amino-5-hydroxymethyl-2-methylpyrimidine. 4-Amino-5-aminomethyl-2-methylpyrimidine + H2O <=> 4-Amino-5-hydroxymethyl-2-methylpyrimidine + Ammonia (R09993, EC 3.5.99.2). Catalysed by thiaminase (transcriptional activator TenA): tenA1, tenA2.
D-Glyceraldehyde 3-phosphate + Pyruvate => 1-Deoxy-D-xylulose 5-phosphate. Pyruvate + D-Glyceraldehyde 3-phosphate <=> 1-Deoxy-D-xylulose 5-phosphate + CO2 (R05636, EC 2.2.1.7). Catalysed by 1-deoxy-D-xylulose-5-phosphate synthase: dxs (mma_0331).
[Enzyme]-cysteine + L-Cysteine => [Enzyme]-S-sulfanylcysteine. [Enzyme]-cysteine + L-Cysteine <=> [Enzyme]-S-sulfanylcysteine + L-Alanine (R07460, EC 2.8.1.7). Catalysed by cysteine desulfurase: iscS (mma_1252).
